AGORA2 Acinetobacter baumannii NIPH 201: Cell wall biosynthesis
Organism: Acinetobacter baumannii NIPH 201
34 reactions and 20 genes.

- Ethanolamine → Acetaldehyde + Ammonium in the cytosol. Ethanolamine ammonia-lyase (EC 4.3.1.7), encoded by F922_RS11270 or F922_RS11265.
- Acetyl-CoA + D-Glucosamine 1-phosphate → N-Acetyl-D-glucosamine 1-phosphate + CoA + H+ in the cytosol. glucosamine-1-phosphate N-acetyltransferase (EC 2.3.1.157), encoded by 1217630.3.88_5_4.peg.
- ATP + Ammonium + Undecaprenyl-diphospho-N-acetylmuramoyl-(N-acetylglucosamine)-L-alanyl-D-glutamyl-L-lysyl-D-alanyl-D-alanine → ADP + H+ + phosphate + Undecaprenyl-diphospho-N-acetylmuramoyl-(N-acetylglucosamine)-L-alanyl-D-glutaminyl-L-lysyl-D-alanyl-D-alanine in the cytosol. glutamine synthetase (uaaAgld) (EC 6.3.1.2), encoded by F922_RS09910.
- 3-hydroxyadipyl-CoA + NAD+ → 2 H+ + NADH + 3-Oxoadipyl-CoA in the cytosol. 3-hydroxybutyryl-CoA dehydrogenase (EC 1.1.1.157), no gene assigned.
- Glycerol 3-phosphate + fa6coa,Iso-C16:0 CoA Isohexadecanoyl-CoA ⇌ 1-hexadecanoyl-sn-glycerol 3-phosphate + CoA in the cytosol. Hexadecanoyl(palmitoyl)-glycerol-3-phosphate O-acyltransferase, encoded by F922_RS06575.
- D-Glucosamine 1-phosphate ⇌ D-Glucosamine 6-phosphate in the cytosol. phosphoglucosamine mutase (EC 5.4.2.10), encoded by 1217630.3.172_3.peg.
- Prenol-45n teichoic acid + 45 UDPglucose ⇌ 45 H+ + Prenol-45n teichoic acid-glucose substituted + 45 UDP in the cytosol. Polyglycerol-phosphate alpha-glucosyltransferase, encoded by F922_RS08330 or F922_RS07295.
- Glycerol 3-phosphate + Stearoyl-CoA (n-C18:0CoA) → 1-octadecanoyl-sn-glycerol 3-phosphate + CoA in the cytosol. Stearoyl-glycerol-3-phosphate O-acyltransferase, encoded by F922_RS06575.
- Glycerol 3-phosphate + Tetradecanoyl-CoA (n-C14:0CoA) ⇌ 1-tetradecanoyl-sn-glycerol 3-phosphate + CoA in the cytosol. Tetradecanoyl-CoA(myristoyl)-glycerol-3-phosphate O-acyltransferase, encoded by F922_RS06575.
- dTDP-4-dehydro-6-deoxy-alpha-D-glucose(2-) → dTDP-4-dehydro-6-deoxy-L-mannose(2-) in the cytosol. DTDP-4-Dehydrorhamnose 3, 5-Epimerase (EC 5.1.3.13), encoded by F922_RS07320.
- Myristoyllipoteichoic acid (n=24), linked, unsubstituted + 24 UDPglucose ⇌ 24 H+ + Myristoyllipoteichoic acid (n=24), linked, glucose substituted + 24 UDP in the cytosol. Myristoyl-lipoteichoic acid synthesis n=24 linked glucose substituted, encoded by F922_RS08330 or F922_RS07295.
- Palmitoyllipoteichoic acid (n=24), linked, unsubstituted + 24 UDPglucose ⇌ 24 H+ + Palmitoyllipoteichoic acid (n=24), linked, glucose substituted + 24 UDP in the cytosol. Palmitoyl-lipoteichoic acid synthesis n=24 linked glucose substituted, encoded by F922_RS07295 or F922_RS08330.
- Stearoyllipoteichoic acid (n=24), linked, unsubstituted + 24 UDPglucose ⇌ 24 H+ + Stearoyllipoteichoic acid (n=24), linked, glucose substituted + 24 UDP in the cytosol. Stearoyl-lipoteichoic acsd synthesis n=24 linked glucose substituted, encoded by F922_RS08330 or F922_RS07295.
- Anteisopentadecanoyllipoteichoic acid (n=24), linked, unsubstituted + 24 UDPglucose ⇌ Anteisopentadecanoyllipoteichoic acid (n=24), linked, glucose substituted + 24 H+ + 24 UDP in the cytosol. Anteisopentadecanoyl-lipoteichoic acid synthesis n=24 linked glucose substituted, encoded by F922_RS07295 or F922_RS08330.
- Anteisoheptadecanoyllipoteichoic acid (n=24), linked, unsubstituted + 24 UDPglucose ⇌ Anteisoheptadecanoyllipoteichoic acid (n=24), linked, glucose substituted + 24 H+ + 24 UDP in the cytosol. Anteisoheptadecanoyl-lipoteichoic acid synthesis n=24 linked glucose substituted, encoded by F922_RS07295 or F922_RS08330.
- Isotetradecanoyllipoteichoic acid (n=24), linked, unsubstituted + 24 UDPglucose ⇌ 24 H+ + Isotetradecanoyllipoteichoic acid (n=24), linked, glucose substituted + 24 UDP in the cytosol. Isotetradecanoyl-lipoteichoic acid synthesis n=24 linked glucose substituted, encoded by F922_RS08330 or F922_RS07295.
- Isopentadecanoyllipoteichoic acid (n=24), linked, unsubstituted + 24 UDPglucose ⇌ 24 H+ + Isopentadecanoyllipoteichoic acid (n=24), linked, glucose substituted + 24 UDP in the cytosol. Isopentadecanoyl-lipoteichoic acid synthesis n=24 linked glucose substituted, encoded by F922_RS07295 or F922_RS08330.
- Isohexadecanoyllipoteichoic acid (n=24), linked, unsubstituted + 24 UDPglucose ⇌ 24 H+ + Isohexadecanoyllipoteichoic acid (n=24), linked, glucose substituted + 24 UDP in the cytosol. Isohexadecanoyl-lipoteichoic acid synthesis n=24 linked glucose substituted, encoded by F922_RS08330 or F922_RS07295.
- Isoheptadecanoyllipoteichoic acid (n=24), linked, unsubstituted + 24 UDPglucose ⇌ 24 H+ + Isoheptadecanoyllipoteichoic acid (n=24), linked, glucose substituted + 24 UDP in the cytosol. Isoheptadecanoyl-lipoteichoic acid synthesis n=24 linked glucose substituted, encoded by F922_RS08330 or F922_RS07295.
- H+ + NADPH + UDP-N-acetyl-3-O-(1-carboxyvinyl)-D-glucosamine → NADP+ + UDP-N-acetylmuramate in the cytosol. UDP-N-acetylenolpyruvoylglucosamine reductase (EC 1.1.1.158), encoded by F922_RS11580.
- L-alanine + ATP + UDP-N-acetylmuramate → ADP + H+ + phosphate + UDP-N-acetylmuramoyl-L-alanine in the cytosol. UDP-N-acetylmuramoyl-L-alanine synthetase (EC 6.3.2.8), encoded by F922_RS05325.
- ATP + D-Glutamate + UDP-N-acetylmuramoyl-L-alanine → ADP + H+ + phosphate + UDP-N-acetylmuramoyl-L-alanyl-D-glutamate in the cytosol. UDP-N-acetylmuramoyl-L-alanyl-D-glutamate synthetase (EC 6.3.2.9), encoded by F922_RS21665.
- meso-2,6-Diaminoheptanedioate + ATP + UDP-N-acetylmuramoyl-L-alanyl-D-glutamate → ADP + H+ + phosphate + UDP-N-acetylmuramoyl-L-alanyl-D-gamma-glutamyl-meso-2,6-diaminopimelate in the cytosol. UDP-N-acetylmuramoyl-L-alanyl-D-glutamyl-meso-2,6-diaminopimelate synthetase (EC 6.3.2.13), encoded by F922_RS06030.
- D-Alanyl-D-alanine + ATP + UDP-N-acetylmuramoyl-L-alanyl-D-gamma-glutamyl-meso-2,6-diaminopimelate → ADP + H+ + phosphate + UDP-N-acetylmuramoyl-L-alanyl-D-glutamyl-meso-2,6-diaminopimeloyl-D-alanyl-D-alanine in the cytosol. UDP-N-acetylmuramoyl-L-alanyl-D-glutamyl-meso-2,6-diaminopimeloyl-D-alanyl-D-alanine synthetase (EC 6.3.2.15), no gene assigned.
- Undecaprenyl phosphate + UDP-N-acetylmuramoyl-L-alanyl-D-glutamyl-meso-2,6-diaminopimeloyl-D-alanyl-D-alanine → Undecaprenyl-diphospho-N-acetylmuramoyl-L-alanyl-D-glutamyl-meso-2,6-diaminopimeloyl-D-alanyl-D-alanine + UMP in the cytosol. phospho-N-acetylmuramoyl-pentapeptide-transferase (meso-2,6-diaminopimelate) (EC 2.7.8.13), encoded by F922_RS06040.
- UDP-N-acetyl-alpha-D-glucosamine(2-) + Undecaprenyl-diphospho-N-acetylmuramoyl-L-alanyl-D-glutamyl-meso-2,6-diaminopimeloyl-D-alanyl-D-alanine → H+ + Undecaprenyl-diphospho-N-acetylmuramoyl-(N-acetylglucosamine)-L-ala-D-glu-meso-2,6-diaminopimeloyl-D-ala-D-ala + UDP in the cytosol. UDP-N-acetylglucosamine-N-acetylmuramyl-(pentapeptide)pyrophosphoryl-undecaprenol N-acetylglucosamine transferase (EC 2.4.1.227), encoded by F922_RS05320.
- ATP + Ammonium + Undecaprenyl-diphospho-N-acetylmuramoyl-(N-acetylglucosamine)-L-ala-D-glu-meso-2,6-diaminopimeloyl-D-ala-D-ala → ADP + H+ + phosphate + Undecaprenyl-diphospho-N-acetylmuramoyl-(N-acetylglucosamine)-L-alanyl-D-glutaminyl-meso-2,6-diaminopimeloyl-D-alanyl-D-alanine in the cytosol. glutamine synthetase (uaagmda) (EC 6.3.1.2), encoded by F922_RS09910.
- Peptidoglycan polymer (n-1 subunits) + H+ + Undecaprenyl-diphospho-N-acetylmuramoyl-(N-acetylglucosamine)-L-ala-D-glu-meso-2,6-diaminopimeloyl-D-ala-D-ala → Peptidoglycan polymer (n subunits) + CO2 + Undecaprenyl diphosphate in the cytosol. Peptidoglycan subunit synthesis, encoded by F922_RS10240 or F922_RS06055.
- H2O + Undecaprenyl diphosphate → H+ + phosphate + Undecaprenyl phosphate in the cytosol. undecaprenyl-diphosphatase (EC 3.6.1.27), encoded by F922_RS07970.
- UDP-N-acetylmuramoyl-L-alanyl-gamma-D-glutamyl-L-lysyl-D-alanyl-D-alanine + Undecaprenyl phosphate → Undecaprenyl-diphospho-N-acetylmuramoyl-L-alanyl-gamma-D-glutamyl-L-lysyl-D-alanyl-D-alanine + UMP in the cytosol. phospho-N-acetylmuramoyl-pentapeptide-transferase (gamma-glutamate) (EC 2.7.8.13), encoded by F922_RS06040.
- Undecaprenyl-diphospho-N-acetylmuramoyl-L-alanyl-gamma-D-glutamyl-L-lysyl-D-alanyl-D-alanine + UDP-N-acetyl-alpha-D-glucosamine(2-) → H+ + Undecaprenyl-diphospho-N-acetylmuramoyl-(N-acetylglucosamine)-L-alanyl-gamma-D-glutamyl-L-lysyl-D-alanyl-D-alanine + UDP in the cytosol. UDP-N-acetylglucosamine-N-acetylmuramyl-(pentapeptide)pyrophosphoryl-undecaprenol N-acetylglucosamine transferase (EC 2.4.1.227), encoded by F922_RS05320.
- ATP + Ammonium + Undecaprenyl-diphospho-N-acetylmuramoyl-(N-acetylglucosamine)-L-alanyl-gamma-D-glutamyl-L-lysyl-D-alanyl-D-alanine → ADP + H+ + phosphate + Undecaprenyl-diphospho-N-acetylmuramoyl-(N-acetylglucosamine)-L-alanyl-D-isoglutaminyl-L-lysyl-D-alanyl-D-alanine in the cytosol. glutamine synthetase (uaaGgla) (EC 6.3.1.2), encoded by F922_RS09910.
- Farnesyl diphosphate + 8 Isopentenyl diphosphate → 8 Diphosphate + Undecaprenyl diphosphate in the cytosol. Undecaprenyl diphosphate synthase (EC 2.5.1.31), encoded by F922_RS12145.
- 2-Octaprenyl-6-methoxy-1,4-benzoquinone + S-Adenosyl-L-methionine → 2-Octaprenyl-3-methyl-6-methoxy-1,4-benzoquinone + S-Adenosyl-L-homocysteine + H+ in the cytosol. URFGTT (EC 2.1.1.-), encoded by 1217630.3.3374_13.peg.